Alternate Carbon Metabolism in Ardenticatena maritima 110S
Subsystem of EMBL GEMs Ardenticatena maritima 110S, a genome-scale metabolic model of Ardenticatena maritima 110S. It holds 81 reactions and 66 genes.
The model file names no subsystems; reactions are grouped by the subsystem or pathway that their identifiers have in BiGG, VMH, KEGG or MetaCyc, so a group may be only a fragment of its pathway.

1. 2-dehydro-D-gluconate reductase (NADH)
   H+ + NADH + 2-Dehydro-D-gluconate -> D-Gluconate + NAD+  (cytosol)
   Genes: WP_054491730.1

2. Gluconokinase, EC 2.7.1.12
   ATP + D-Gluconate -> 6-Phospho-D-gluconate + ADP + H+  (cytosol)
   Genes: WP_082374523.1

3. 2-dehydro-D-gluconate reductase (NADPH), EC 1.1.1.215
   H+ + NADPH + 2-Dehydro-D-gluconate -> D-Gluconate + NADP+  (cytosol)
   Genes: WP_054491730.1

4. Acetate-CoA ligase (ADP-forming), EC 6.2.1.13
   ATP + CoA + Propionate (n-C3:0) -> ADP + Phosphate + Propanoyl-CoA  (cytosol)
   Genes: WP_054493151.1

5. 2-methylcitrate synthase, EC 2.3.3.5
   H2O + Oxaloacetate + Propanoyl-CoA -> 2-Methylcitrate + CoA + H+  (cytosol)

6. 2-methylcitrate dehydratase, EC 4.2.1.79
   2-Methylcitrate -> Cis-2-Methylaconitate + H2O  (cytosol)

7. 2-methylisocitrate dehydratase, EC 4.2.1.99
   Cis-2-Methylaconitate + H2O <-> Methylisocitrate  (cytosol)
   Genes: WP_082374233.1

8. Methylisocitrate lyase, EC 4.1.3.30
   Methylisocitrate <-> Pyruvate + Succinate  (cytosol)

9. 3-oxoacid CoA-transferase (Succinyl-CoA: 3-methylbutanoate)
   Succinyl-CoA + 3-Methylbutanoic acid <-> Succinate + Isovaleryl-CoA  (cytosol)

10. 4-methyl-2-oxopentaoate dehydrogenase (ferredoxin)
   4-Methyl-2-oxopentanoate + CoA + Ferredoxin (oxidized form 4:2) <-> CO2 + H+ + Isovaleryl-CoA + Ferredoxin (reduced form 4:2)  (cytosol)

11. 3-methyl-2-oxobutanoate dehydrogenase (ferredoxin)
   3-Methyl-2-oxobutanoate + CoA + Ferredoxin (oxidized form 4:2) <-> CO2 + H+ + Isobutyryl-CoA + Ferredoxin (reduced form 4:2)  (cytosol)

12. N-acetylmuramate 6-phosphate hydrolase, EC 4.2.1.126
   N-acetylmuramate 6-phosphate + H2O -> N-Acetyl-D-glucosamine 6-phosphate + D-Lactate  (cytosol)

13. N-acetylglucosamine-6-phosphate deacetylase, EC 3.5.1.25
   N-Acetyl-D-glucosamine 6-phosphate + H2O -> Acetate + D-Glucosamine 6-phosphate  (cytosol)
   Genes: WP_082374230.1

14. Alcohol dehydrogenase (glycerol), EC 1.1.1.72
   D-Glyceraldehyde + H+ + NADH <-> Glycerol + NAD+  (cytosol)

15. Glycerol kinase, EC 2.7.1.30
   ATP + Glycerol -> ADP + Glycerol 3-phosphate + H+  (cytosol)
   Genes: WP_054492611.1 or WP_054494400.1 or WP_082374523.1

16. Aldehyde dehydrogenase (butanal, NAD)
   Butanal + H2O + NAD+ -> Butyrate (n-C4:0) + 2 H+ + NADH  (cytosol)
   Genes: WP_054494230.1

17. L-fucose isomerase, EC 5.3.1.3
   D Arabinose <-> D-Ribulose  (cytosol)
   Genes: WP_054493189.1

18. L-arabinose isomerase, EC 5.3.1.4
   L-Arabinose <-> L-Ribulose  (cytosol)

19. L-ribulokinase (L-ribulose), EC 2.7.1.16
   ATP + L-Ribulose -> ADP + H+ + L-Ribulose 5-phosphate  (cytosol)

20. L-ribulose-phosphate 4-epimerase, EC 5.1.3.4
   L-Ribulose 5-phosphate <-> D-Xylulose 5-phosphate  (cytosol)
   Genes: WP_054493775.1

21. Arginine deiminase, EC 3.5.3.6
   L-Arginine + H2O -> L-Citrulline + Ammonium  (cytosol)
   Genes: WP_054493276.1 or WP_054493934.1

22. 3,5-cyclic-nucleotide phosphodiesterase
   H2O + Cyclic diguanosine monophosphate -> H+ + 5-Phosphoguanylyl(3->5)guanosine  (cytosol)
   Genes: WP_054491903.1 or WP_054492321.1 or WP_054493562.1 or WP_054493948.1 or WP_082374286.1 or WP_082374460.1 or WP_082374503.1

23. Cytidine hydrolase, EC 3.2.2.8
   Cytidine + H2O -> Cytosine + D-Ribose  (cytosol)
   Genes: WP_054492665.1

24. Ribokinase, EC 2.7.1.15
   ATP + D-Ribose -> ADP + H+ + Alpha-D-Ribose 5-phosphate  (cytosol)
   Genes: WP_054491915.1 or WP_082374432.1

25. Phosphopentomutase, EC 5.4.2, 5.4.2.2, 5.4.2.7
   Alpha-D-Ribose 1-phosphate <-> Alpha-D-Ribose 5-phosphate  (cytosol)
   Genes: WP_082374127.1

26. 2,4-dihydroxyhept-2-ene-1,7-dioic acid aldolase, EC 4.1.2.52
   2,4-Dihydroxyhept-2-enedioate -> Pyruvate + Succinic semialdehyde  (cytosol)

27. Deoxyribokinase, EC 2.7.1.15
   ATP + Deoxyribose -> 2-Deoxy-D-ribose 5-phosphate + ADP + H+  (cytosol)
   Genes: WP_082374432.1

28. Deoxyribose-phosphate aldolase, EC 4.1.2.4
   2-Deoxy-D-ribose 5-phosphate -> Acetaldehyde + Glyceraldehyde 3-phosphate  (cytosol)
   Genes: WP_082374400.1

29. Aldehyde dehydrogenase (acetaldehyde, NAD), EC 1.2.1.5
   Acetaldehyde + H2O + NAD+ -> Acetate + 2 H+ + NADH  (cytosol)
   Genes: WP_054492700.1 or WP_054494230.1 or (WP_054492700.1 and WP_054494230.1)

30. Tagatose-bisphosphate aldolase, EC 4.1.2.40
   D-Tagatose 1,6-biphosphate <-> Dihydroxyacetone phosphate + Glyceraldehyde 3-phosphate  (cytosol)
   Genes: WP_054494276.1

31. Phosphopentomutase 2 (deoxyribose), EC 5.4.2.7
   2-Deoxy-D-ribose 1-phosphate <-> 2-Deoxy-D-ribose 5-phosphate  (cytosol)

32. Beta-fructofuranosidase, EC 3.2.1.26
   H2O + Sucrose 6-phosphate -> D-Fructose + D-Glucose 6-phosphate  (cytosol)

33. Hexokinase (D-fructose:ATP), EC 2.7.1.4
   ATP + D-Fructose -> ADP + D-Fructose 6-phosphate + H+  (cytosol)
   Genes: WP_054494086.1

34. Mannose-6-phosphate isomerase, EC 5.3.1.8
   D-Mannose 6-phosphate <-> D-Fructose 6-phosphate  (cytosol)
   Genes: WP_054492792.1 or WP_054493355.1

35. Xylose isomerase, EC 5.3.1.5
   D-Glucose <-> D-Fructose  (cytosol)
   Genes: WP_054492250.1

36. Phosphoglucomutase, EC 5.4.2.5
   D-Glucose 1-phosphate <-> D-Glucose 6-phosphate  (cytosol)
   Genes: WP_054493018.1 or WP_082374127.1

37. A-galactosidase (melibiose), EC 3.2.1.22
   H2O + Melibiose -> D-Galactose + D-Glucose  (cytosol)
   Genes: WP_054492241.1 or WP_054493797.1 or WP_082374154.1

38. Galactokinase, EC 2.7.1.6
   ATP + D-Galactose <-> ADP + Alpha-D-Galactose 1-phosphate + H+  (cytosol)
   Genes: WP_054492285.1

39. UDPglucose--hexose-1-phosphate uridylyltransferase, EC 2.7.7.12
   Alpha-D-Galactose 1-phosphate + UDPglucose <-> D-Glucose 1-phosphate + UDPgalactose  (cytosol)
   Genes: WP_054491723.1

40. UDPglucose 4-epimerase, EC 5.1.3.2
   UDPglucose <-> UDPgalactose  (cytosol)
   Genes: WP_054491642.1 or WP_054492040.1 or WP_054493367.1 or WP_054494322.1

41. Hydroxypyruvate isomerase, EC 5.3.1.22
   Hydroxypyruvate <-> 2-Hydroxy-3-oxopropanoate  (cytosol)

42. Tartronate semialdehyde reductase, EC 1.1.1.60
   2-Hydroxy-3-oxopropanoate + H+ + NADH <-> (R)-Glycerate + NAD+  (cytosol)
   Genes: WP_082373938.1

43. Hydroxypyruvate reductase (NADH), EC 1.1.1.81
   H+ + Hydroxypyruvate + NADH -> (R)-Glycerate + NAD+  (cytosol)
   Genes: WP_054491730.1 or WP_054493168.1 or WP_054493924.1

44. Hydroxypyruvate reductase (NADPH), EC 1.1.1.81
   H+ + Hydroxypyruvate + NADPH -> (R)-Glycerate + NADP+  (cytosol)
   Genes: WP_054491730.1

45. Ketoinositol reductase
   Myo-Inositol + NADP+ <-> H+ + NADPH + 2-Inosose  (cytosol)
   Genes: WP_054492041.1

46. B-galactosidase, EC 3.2.1.23
   H2O + Lactose -> D-Galactose + D-Glucose  (cytosol)
   Genes: WP_054492048.1 or WP_054492612.1

47. B-galactosidase, EC 3.2.1.23
   H2O + Lactose -> D-Galactose + D-Glucose  (periplasm)
   Genes: WP_054492048.1

48. Lactaldehyde dehydrogenase, EC 1.2.1.22
   H2O + L-Lactaldehyde + NAD+ -> 2 H+ + L-Lactate + NADH  (cytosol)
   Genes: WP_054494230.1

49. Lacaldehyde reductase (S-propane-1,2-diol forming), EC 1.1.1.77
   H+ + L-Lactaldehyde + NADH <-> (S)-Propane-1,2-diol + NAD+  (cytosol)

50. Methylmalonyl-CoA mutase, EC 5.4.99.2
   Succinyl-CoA -> (R)-Methylmalonyl-CoA  (cytosol)
   Genes: WP_054493308.1 and WP_054493618.1

51. Methylmalonyl-CoA epimerase, EC 5.1.99.1
   (R)-Methylmalonyl-CoA <-> (S)-Methylmalonyl-CoA  (cytosol)
   Genes: WP_054492271.1 or WP_054492276.1

52. Maltose trehalose isomerase, EC 5.4.99.16
   Trehalose <-> Maltose  (cytosol)
   Genes: WP_054494085.1

53. Amylomaltase (maltotriose), EC 2.4.1.25
   Maltose + Maltotriose -> D-Glucose + Maltotetraose  (cytosol)
   Genes: WP_054492497.1

54. Amylomaltase (maltotetraose), EC 2.4.1.25
   Maltose + Maltotetraose -> D-Glucose + Maltopentaose  (cytosol)
   Genes: WP_054492497.1

55. Amylomaltase (maltopentaose), EC 2.4.1.25
   Maltose + Maltopentaose -> D-Glucose + Maltohexaose  (cytosol)
   Genes: WP_054492497.1

56. Amylomaltase (maltohexaose), EC 2.4.1.25
   Maltose + Maltohexaose -> D-Glucose + Maltoheptaose  (cytosol)
   Genes: WP_054492497.1

57. Maltodextrin glucosidase (maltoheptaose), EC 3.2.1.20
   H2O + Maltoheptaose -> D-Glucose + Maltohexaose  (cytosol)
   Genes: WP_054492241.1 or WP_054493302.1 or WP_054493797.1

58. Maltodextrin glucosidase (maltohexaose), EC 3.2.1.20
   H2O + Maltohexaose -> D-Glucose + Maltopentaose  (cytosol)
   Genes: WP_054492241.1 or WP_054493302.1 or WP_054493797.1

59. Maltodextrin glucosidase (maltopentaose), EC 3.2.1.74
   H2O + Maltopentaose -> D-Glucose + Maltotetraose  (cytosol)
   Genes: WP_054492241.1 or WP_054493302.1 or WP_054493797.1

60. Maltodextrin glucosidase (maltotetraose)
   H2O + Maltotetraose -> D-Glucose + Maltotriose  (cytosol)
   Genes: WP_054492241.1 or WP_054493302.1 or WP_054493797.1

61. Maltodextrin glucosidase (maltotriose), EC 3.2.1.20
   H2O + Maltotriose -> D-Glucose + Maltose  (cytosol)
   Genes: WP_054492241.1 or WP_054493302.1 or WP_054493797.1

62. Phenylacetate-CoA ligase, EC 6.2.1.30
   ATP + CoA + Phenylacetic acid -> AMP + Phenylacetyl-CoA + Diphosphate  (cytosol)
   Genes: WP_054493558.1

63. Ring 1,2-phenylacetyl-CoA epoxidase (NADPH)
   H+ + NADPH + O2 + Phenylacetyl-CoA -> H2O + NADP+ + Ring 1,2-epoxyphenylacetyl-CoA  (cytosol)

64. Ring 1,2-epoxyphenylacetyl-CoA isomerase (oxepin-CoA forming)
   Ring 1,2-epoxyphenylacetyl-CoA <-> 2-oxepin-2(3H)-ylideneacetyl-CoA  (cytosol)
   Genes: WP_054492660.1

65. Oxepin-CoA hydrolase/ 3-oxo-5,6-dehydrosuberyl-CoA semialdehyde dehydrogenase (NADP+)
   2-oxepin-2(3H)-ylideneacetyl-CoA + 2 H2O + NADP+ -> 3-oxo-5,6-dehydrosuberyl-CoA + 2 H+ + NADPH  (cytosol)
   Genes: WP_054494056.1

66. 3-oxo-5,6-dehydrosuberyl-CoA thiolase, EC 2.3.1.223
   3-oxo-5,6-dehydrosuberyl-CoA + CoA -> 2,3-dehydroadipyl-CoA + Acetyl-CoA  (cytosol)
   Genes: WP_054492240.1 and WP_054492660.1

67. 2,3-dehydroadipyl-CoA hydratase, EC 4.2.1.17
   2,3-dehydroadipyl-CoA + H2O <-> (3S)-3-Hydroxyadipyl-CoA  (cytosol)
   Genes: WP_054492661.1

68. 3-hydroxyadipyl-CoA dehydrogenase (NAD+), EC 1.1.1.35
   (3S)-3-Hydroxyadipyl-CoA + NAD+ <-> H+ + NADH + 3-Oxoadipyl-CoA  (cytosol)
   Genes: WP_054492659.1

69. Phosphofructokinase, EC 2.7.1.56
   ATP + D-Tagatose 6-phosphate -> ADP + H+ + D-Tagatose 1,6-biphosphate  (cytosol)
   Genes: WP_054494102.1

70. Phosphoglycolate phosphatase, EC 3.1.3.18
   2-Phosphoglycolate + H2O -> Glycolate + Phosphate  (cytosol)
   Genes: WP_082374323.1

71. Glycolate oxidase
   Glycolate + Menaquinone 8 -> Glyoxylate + Menaquinol 8  (cytosol)

72. Glycine transaminase, EC 2.6.1.44
   L-Glutamate + Glyoxylate -> 2-Oxoglutarate + Glycine  (cytosol)
   Genes: WP_054493923.1

73. Phosphomannomutase, EC 5.4.2.8
   D-Mannose 1-phosphate <-> D-Mannose 6-phosphate  (cytosol)
   Genes: WP_054492219.1 or WP_054493355.1 or WP_082374127.1

74. Mannose 6-phosphate phosphatase
   H2O + D-Mannose 6-phosphate -> D-Mannose + Phosphate  (cytosol)
   Genes: WP_054492886.1

75. Hexokinase (D-mannose:ATP), EC 2.7.1.7
   ATP + D-Mannose -> ADP + H+ + D-Mannose 6-phosphate  (cytosol)

76. Alpha,alpha-trehalase, EC 3.2.1.28
   H2O + Trehalose -> 2 D-Glucose  (cytosol)

77. Uridine hydrolase, EC 3.2.2.3
   H2O + Uridine -> D-Ribose + Uracil  (cytosol)
   Genes: WP_054492665.1

78. Xylose isomerase, EC 5.3.1.5
   D-Xylose <-> D-Xylulose  (cytosol)
   Genes: WP_054492250.1

79. Xylulokinase, EC 2.7.1.17
   ATP + D-Xylulose -> ADP + H+ + D-Xylulose 5-phosphate  (cytosol)
   Genes: WP_054492251.1

80. Formyl-CoA Transferase, EC 2.8.3.16
   Formyl-CoA + Oxalate <-> Formate + Oxalyl-CoA  (cytosol)
   Genes: WP_054493425.1

81. Oxalyl-CoA decarboxylase, EC 4.1.1.8
   H+ + Oxalyl-CoA -> CO2 + Formyl-CoA  (cytosol)